Membrane Lipid Metabolism in an organism or community that the file does not name
Subsystem of GCF_001423465 (apachecolab/GEM-Generation-Pipeline), a genome-scale metabolic model of an organism or community that the file does not name. It holds 42 reactions and 21 genes.
The model file names no subsystems; reactions are grouped by the subsystem or pathway that their identifiers have in BiGG, VMH, KEGG or MetaCyc, so a group may be only a fragment of its pathway.

reaction | equation | compartment | EC | gene rule | PMID
Acyl-CoA dehydrogenase (octadecanoyl-CoA) | Flavin adenine dinucleotide oxidized + Stearoyl-CoA (n-C18:0CoA) <-> Flavin adenine dinucleotide reduced + Trans-Octadec-2-enoyl-CoA | cytosol | - | WP_056843332.1 or WP_056844397.1 | -
3-cis-2-trans-enoyl-CoA isomerase | Octadecenoyl-CoA (n-C18:1CoA) <-> Trans-Octadec-2-enoyl-CoA | cytosol | 5.3.3.8 | WP_056842782.1 or WP_056843080.1 | -
3-hydroxyacyl-CoA dehydratase (3-hydroxyoctadecanoyl-CoA) | (S)-3-Hydroxyoctadecanoyl-CoA <-> H2O + Trans-Octadec-2-enoyl-CoA | cytosol | 4.2.1.134, 4.2.1.17 | WP_056842782.1 or WP_056843072.1 or WP_056843080.1 | -
3-cis-2-trans-enoyl-CoA isomerase | Tetradecenoyl-CoA (n-C14:1CoA) <-> Trans-Tetradec-2-enoyl-CoA | cytosol | 5.3.3.8 | WP_056842782.1 or WP_056843080.1 | -
Acyl-CoA dehydrogenase (tetradecanoyl-CoA) | Flavin adenine dinucleotide oxidized + Tetradecanoyl-CoA (n-C14:0CoA) <-> Flavin adenine dinucleotide reduced + Trans-Tetradec-2-enoyl-CoA | cytosol | 1.3.3.6, 1.3.8.7, 1.3.8.8, 1.3.8.9, 1.3.99.-, 1.3.99.3 | WP_056843332.1 or WP_056844396.1 | -
3-hydroxyacyl-CoA dehydratase (3-hydroxytetradecanoyl-CoA) | (S)-3-Hydroxytetradecanoyl-CoA <-> H2O + Trans-Tetradec-2-enoyl-CoA | cytosol | 4.2.1.17, 4.2.1.74 | WP_056842782.1 or WP_056843072.1 or WP_056843080.1 | -
3-cis-2-trans-enoyl-CoA isomerase | Hexadecenoyl-CoA (n-C16:1CoA) <-> Trans-Hexadec-2-enoyl-CoA | cytosol | 5.3.3.8 | WP_056842782.1 or WP_056843080.1 | -
Acyl-CoA dehydrogenase (hexadecanoyl-CoA) | Flavin adenine dinucleotide oxidized + Palmitoyl-CoA (n-C16:0CoA) <-> Flavin adenine dinucleotide reduced + Trans-Hexadec-2-enoyl-CoA | cytosol | 1.3.3.6, 1.3.8.7, 1.3.8.8, 1.3.8.9, 1.3.99.-, 1.3.99.3 | WP_056843332.1 or WP_056844397.1 | -
3-hydroxyacyl-CoA dehydratase (3-hydroxyhexadecanoyl-CoA) | (S)-3-Hydroxyhexadecanoyl-CoA <-> H2O + Trans-Hexadec-2-enoyl-CoA | cytosol | 4.2.1.17, 4.2.1.74 | WP_056842782.1 or WP_056843072.1 or WP_056843080.1 | -
3-hydroxyacyl-CoA dehydratase (3-hydroxybutanoyl-CoA) | (S)-3-Hydroxybutanoyl-CoA <-> Crotonoyl-CoA + H2O | cytosol | 4.2.1.150, 4.2.1.17, 4.2.1.55 | WP_056842782.1 or WP_056843072.1 or WP_056843080.1 | -
3-hydroxyacyl-CoA dehydratase (3-hydroxyhexanoyl-CoA) | (S)-3-Hydroxyhexanoyl-CoA <-> H2O + Trans-Hex-2-enoyl-CoA | cytosol | 4.2.1.17, 4.2.1.74 | WP_056842782.1 or WP_056843072.1 or WP_056843080.1 | -
Acyl-CoA dehydrogenase (hexanoyl-CoA) | Flavin adenine dinucleotide oxidized + Hexanoyl-CoA (n-C6:0CoA) <-> Flavin adenine dinucleotide reduced + Trans-Hex-2-enoyl-CoA | cytosol | 1.3.99.3 | WP_056843071.1 or WP_056843332.1 or WP_056844396.1 | -
3-hydroxyacyl-CoA dehydratase (3-hydroxyoctanoyl-CoA) | (S)-3-Hydroxyoctanoyl-CoA <-> H2O + Trans-Oct-2-enoyl-CoA | cytosol | 4.2.1.17, 4.2.1.74 | WP_056842782.1 or WP_056843072.1 or WP_056843080.1 | -
Acyl-CoA dehydrogenase (octanoyl-CoA) | Flavin adenine dinucleotide oxidized + Octanoyl-CoA (n-C8:0CoA) <-> Flavin adenine dinucleotide reduced + Trans-Oct-2-enoyl-CoA | cytosol | 1.3.3.6, 1.3.8.7, 1.3.8.8, 1.3.99.-, 1.3.99.3 | WP_056843332.1 or WP_056844396.1 | -
3-hydroxyacyl-CoA dehydratase (3-hydroxydecanoyl-CoA) | (S)-3-Hydroxydecanoyl-CoA <-> Trans-Dec-2-enoyl-CoA + H2O | cytosol | 4.2.1.17, 4.2.1.74 | WP_056842782.1 or WP_056843072.1 or WP_056843080.1 | -
Acyl-CoA dehydrogenase (decanoyl-CoA) | Decanoyl-CoA (n-C10:0CoA) + Flavin adenine dinucleotide oxidized <-> Trans-Dec-2-enoyl-CoA + Flavin adenine dinucleotide reduced | cytosol | 1.3.99.3 | WP_056843332.1 or WP_056844396.1 | -
3-hydroxyacyl-CoA dehydratase (3-hydroxydodecanoyl-CoA) | (S)-3-Hydroxydodecanoyl-CoA <-> Trans-Dodec-2-enoyl-CoA + H2O | cytosol | 4.2.1.17, 4.2.1.74 | WP_056842782.1 or WP_056843072.1 or WP_056843080.1 | -
Acyl-CoA dehydrogenase (dodecanoyl-CoA) | Dodecanoyl-CoA (n-C12:0CoA) + Flavin adenine dinucleotide oxidized <-> Trans-Dodec-2-enoyl-CoA + Flavin adenine dinucleotide reduced | cytosol | 1.3.3.6, 1.3.8.7, 1.3.8.8, 1.3.99.-, 1.3.99.3 | WP_056843332.1 or WP_056844396.1 | -
3-hydroxyacyl-CoA dehydrogenase (acetoacetyl-CoA) | (S)-3-Hydroxybutanoyl-CoA + Nicotinamide adenine dinucleotide -> Acetoacetyl-CoA + H+ + Nicotinamide adenine dinucleotide - reduced | cytosol | 1.1.1.35 | WP_056842664.1 or WP_056843080.1 | -
Acetyl-CoA C-acetyltransferase | 2 Acetyl-CoA <-> Acetoacetyl-CoA + Coenzyme A | cytosol | 2.3.1.9 | WP_056842505.1 or WP_056842927.1 | -
3-ketoacyl-CoA thiolase | Acetoacetyl-CoA + Coenzyme A -> 2 Acetyl-CoA | cytosol | 2.3.1.9 | WP_056842663.1 or WP_056843079.1 | -
Acetyl-CoA acyltransferase (hexadecanoyl-CoA), (r) | 3-Oxooctadecanoyl-CoA + Coenzyme A <-> Acetyl-CoA + Palmitoyl-CoA (n-C16:0CoA) | cytosol | - | WP_056842663.1 or WP_056843079.1 | -
Acetyl-CoA carboxylase | Acetyl-CoA + ATP + Bicarbonate -> ADP + H+ + Malonyl CoA + Phosphate | cytosol | 6.4.1.2 | WP_056844039.1 or (WP_043185110.1 and WP_049861972.1 and WP_049861973.1 and WP_049862177.1) | -
Malonyl-CoA-ACP transacylase | Acyl carrier protein + Malonyl CoA <-> Coenzyme A + Malonyl-[acyl-carrier protein] | cytosol | 2.3.1.-, 2.3.1.0, 2.3.1.39, 2.3.1.85, 2.3.1.86 | WP_049862239.1 or WP_056844326.1 or (WP_049862239.1 and WP_056843825.1) | -
Acetyl-CoA:oxalate CoA-transferase | Acetyl-CoA + Oxalate <-> Acetate + Oxalyl-CoA | cytosol | - | WP_056844908.1 | -
Acetyl-CoA C-acyltransferase (3-oxovaleryl-CoA) | Acetyl-CoA + Propanoyl-CoA <-> 3-Ocopentanoyl-CoA + Coenzyme A | cytosol | - | WP_056842663.1 or WP_056843079.1 | -
3-hydroxyacyl-CoA dehydrogenase (3-hydroxyacyl-CoA dehydrogenase (3-oxovaleryl-CoA)) | 3-Ocopentanoyl-CoA + H+ + Nicotinamide adenine dinucleotide - reduced <-> 3-Hydroxypentoyl-CoA + Nicotinamide adenine dinucleotide | cytosol | - | WP_056842664.1 or WP_056843080.1 | -
3-hydroxyacyl-CoA dehydratase (3-hydroxypentanoyl-CoA) | 3-Hydroxypentoyl-CoA <-> H2O + Pent-2-enoyl-CoA | cytosol | - | WP_056842782.1 or WP_056843072.1 or WP_056843080.1 | -
3-hydroxyacyl-CoA dehydrogenase (3-oxohexanoyl-CoA) | (S)-3-Hydroxyhexanoyl-CoA + Nicotinamide adenine dinucleotide -> 3-Oxohexanoyl-CoA + H+ + Nicotinamide adenine dinucleotide - reduced | cytosol | 1.1.1.211, 1.1.1.35 | WP_056842664.1 or WP_056843080.1 | -
3-ketoacyl-CoA thiolase | 3-Oxohexanoyl-CoA + Coenzyme A -> Acetyl-CoA + Butanoyl-CoA | cytosol | - | WP_056842663.1 or WP_056843079.1 | -
Acyl-CoA dehydrogenase (butanoyl-CoA) | Butanoyl-CoA + Flavin adenine dinucleotide oxidized -> Crotonoyl-CoA + Flavin adenine dinucleotide reduced | cytosol | 1.3.3.6, 1.3.8.1, 1.3.8.7, 1.3.99.-, 1.3.99.3 | WP_056843071.1 or WP_056843332.1 | -
3-hydroxyacyl-CoA dehydrogenase (3-oxooctanoyl-CoA) | (S)-3-Hydroxyoctanoyl-CoA + Nicotinamide adenine dinucleotide -> 3-Oxooctanoyl-CoA + H+ + Nicotinamide adenine dinucleotide - reduced | cytosol | 1.1.1.211, 1.1.1.35 | WP_056842664.1 or WP_056843080.1 | -
3-ketoacyl-CoA thiolase | 3-Oxooctanoyl-CoA + Coenzyme A -> Acetyl-CoA + Hexanoyl-CoA (n-C6:0CoA) | cytosol | - | WP_056842663.1 or WP_056843079.1 | -
3-hydroxyacyl-CoA dehydrogenase (3-oxodecanoyl-CoA) | (S)-3-Hydroxydecanoyl-CoA + Nicotinamide adenine dinucleotide -> 3-Oxodecanoyl-CoA + H+ + Nicotinamide adenine dinucleotide - reduced | cytosol | 1.1.1.211, 1.1.1.35 | WP_056842664.1 or WP_056843080.1 | -
3-ketoacyl-CoA thiolase | 3-Oxodecanoyl-CoA + Coenzyme A -> Acetyl-CoA + Octanoyl-CoA (n-C8:0CoA) | cytosol | - | WP_056842663.1 or WP_056843079.1 | -
3-hydroxyacyl-CoA dehydrogenase (3-oxododecanoyl-CoA) | (S)-3-Hydroxydodecanoyl-CoA + Nicotinamide adenine dinucleotide -> 3-Oxododecanoyl-CoA + H+ + Nicotinamide adenine dinucleotide - reduced | cytosol | 1.1.1.211, 1.1.1.35 | WP_056842664.1 or WP_056843080.1 | -
3-ketoacyl-CoA thiolase | 3-Oxododecanoyl-CoA + Coenzyme A -> Acetyl-CoA + Decanoyl-CoA (n-C10:0CoA) | cytosol | - | WP_056842663.1 or WP_056843079.1 | -
3-hydroxyacyl-CoA dehydrogenase (3-oxotetradecanoyl-CoA) | (S)-3-Hydroxytetradecanoyl-CoA + Nicotinamide adenine dinucleotide -> 3-Oxotetradecanoyl-CoA + H+ + Nicotinamide adenine dinucleotide - reduced | cytosol | 1.1.1.211, 1.1.1.35 | WP_056842664.1 or WP_056843080.1 | -
3-ketoacyl-CoA thiolase | 3-Oxotetradecanoyl-CoA + Coenzyme A -> Acetyl-CoA + Dodecanoyl-CoA (n-C12:0CoA) | cytosol | - | WP_056842663.1 or WP_056843079.1 | -
3-hydroxyacyl-CoA dehydrogenase (3-oxohexadecanoyl-CoA) | (S)-3-Hydroxyhexadecanoyl-CoA + Nicotinamide adenine dinucleotide -> 3-Oxohexadecanoyl-CoA + H+ + Nicotinamide adenine dinucleotide - reduced | cytosol | 1.1.1.211, 1.1.1.35 | WP_056842664.1 or WP_056843080.1 | -
3-ketoacyl-CoA thiolase | 3-Oxohexadecanoyl-CoA + Coenzyme A -> Acetyl-CoA + Tetradecanoyl-CoA (n-C14:0CoA) | cytosol | - | WP_056842663.1 or WP_056843079.1 | -
3-hydroxyacyl-CoA dehydrogenase (3-oxooctadecanoyl-CoA) | (S)-3-Hydroxyoctadecanoyl-CoA + Nicotinamide adenine dinucleotide -> 3-Oxooctadecanoyl-CoA + H+ + Nicotinamide adenine dinucleotide - reduced | cytosol | 1.1.1.35 | WP_056843072.1 or WP_056843080.1 | -